# Cardiolipin Biosynthesis CL(14:0/20:3(11Z,14Z,17Z)/18:0/20:3(11Z,14Z,17Z)) (PW203601)

Organism: Homo sapiens
Category: Metabolic

## Summary
Cardiolipin (CL) is an important component of the inner mitochondrial membrane where it constitutes about 20% of the total lipid composition. It is essential for the optimal function of numerous enzymes that are involved in mitochondrial energy metabolism (Wikipedia). Cardiolipin biosynthesis occurs mainly in the mitochondria, but there also exists an alternative synthesis route for CDP-diacylglycerol that takes place in the endoplasmic reticulum. This second route may supplement this pathway. All membrane-localized enzymes are coloured dark green in the image. First, dihydroxyacetone phosphate (or glycerone phosphate) from glycolysis is used by the cytosolic enzyme glycerol-3-phosphate dehydrogenase [NAD(+)] to synthesize sn-glycerol 3-phosphate. Second, the mitochondrial outer membrane enzyme glycerol-3-phosphate acyltransferase esterifies an acyl-group to the sn-1 position of sn-glycerol 3-phosphate to form 1-acyl-sn-glycerol 3-phosphate (lysophosphatidic acid or LPA). Third, the enzyme 1-acyl-sn-glycerol-3-phosphate acyltransferase converts LPA into phosphatidic acid (PA or 1,2-diacyl-sn-glycerol 3-phosphate) by esterifying an acyl-group to the sn-2 position of the glycerol backbone. PA is then transferred to the inner mitochondrial membrane to continue cardiolipin synthesis. Fourth, magnesium-dependent phosphatidate cytidylyltransferase catalyzes the conversion of PA into CDP-diacylglycerol. Fifth, CDP-diacylglycerol--glycerol-3-phosphate 3-phosphatidyltransferase synthesizes phosphatidylglycerophosphate (PGP). Sixth, phosphatidylglycerophosphatase and protein-tyrosine phosphatase dephosphorylates PGP to form phosphatidylglycerol (PG). Last, cardiolipin synthase catalyzes the synthesis of cardiolipin by transferring a phosphatidyl group from a second CDP-diacylglycerol to PG. It requires a divalent metal cation cofactor.

## Reactions among these elements
1. Dihydroxyacetone phosphate + NADH => Glycerol 3-phosphate + NAD; catalyst: Glycerol-3-phosphate dehydrogenase [NAD(+)], cytoplasmic (GPD1)
2. Tetradecanoyl-CoA  + Glycerol 3-phosphate => Coenzyme A + LysoPA(14:0/0:0); catalyst: Glycerol-3-phosphate acyltransferase (GPAM), glycerol-3-phosphate acyltransferase

## Proteins
Glycerol-3-phosphate dehydrogenase [NAD(+)], cytoplasmic (GPD1, P21695); 1-Acyl-sn-glycerol-3-phosphate acyltransferase epsilon (AGPAT5, Q9NUQ2); Phosphatidate cytidylyltransferase 2 (CDS2, O95674); CDP-diacylglycerol--glycerol-3-phosphate 3-phosphatidyltransferase, mitochondrial (PGS1, Q32NB8); Phosphatidylglycerophosphatase and protein-tyrosine phosphatase 1 (PTPMT1, Q8WUK0); Cardiolipin synthase (CRLS1, Q9UJA2); Glycerol-3-phosphate acyltransferase

## Genes in the diagram
GPAM

## Metabolites
Coenzyme A; Cytidine monophosphate; Cytidine triphosphate; Dihydroxyacetone phosphate; Eicosatrienoyl-CoA; Glycerol 3-phosphate; Hydrogen Ion; LysoPA(14:0/0:0); NAD; NADH; PG(16:0/16:0); Phosphate; Pyrophosphate; Tetradecanoyl-CoA ; Water

## References
PMID 16678169, PMID 21173190, PMID 22409430, PMID 18238778, PMID 16460752